Fatty acid oxidation in an organism or community that the file does not name (part 1 of 3)
Subsystem of Skeletal Muscle ['T3(81438)'] (ACabbia/tissueModels-distance), a genome-scale metabolic model of an organism or community that the file does not name. It holds 438 reactions and 64 genes.
The model file names no subsystems; reactions are grouped by the subsystem or pathway that their identifiers have in BiGG, VMH, KEGG or MetaCyc, so a group may be only a fragment of its pathway.

1. Palmitoyl-CoA:L-carnitine O-palmitoyltransferase Fatty acid metabolism EC:2.3.1.21
   (R)-carnitine + H+ + malonyl-CoA(5-) <-> O-malonylcarnitine + coenzyme A(4-)  (cytoplasm)
   Genes: HGNC:2328 and HGNC:2330

2. fatty-acid--CoA ligase
   ATP(4-) + coenzyme A(4-) + (4Z,7Z,10Z,13Z,16Z,19Z)-docosahexaenoate <-> AMP(2-) + docosahexaenoyl-CoA(4-) + diphosphate(3-)  (cytoplasm)
   Genes: HGNC:3569

3. EC:6.2.1.3
   ATP(4-) + coenzyme A(4-) + 4 FADH2(2-) + all-cis-octadeca-6,9,12,15-tetraenoic acid -> AMP(2-) + 4 FAD + diphosphate(3-) + stearoyl-CoA(4-)  (cytoplasm)
   Genes: HGNC:10996 or HGNC:16496 or HGNC:16526 or HGNC:24174 or HGNC:3569 or HGNC:3570 or HGNC:3571

4. carnitine acyltransferase I
   (R)-carnitine + decanoyl-CoA(4-) <-> O-decanoylcarnitine + coenzyme A(4-)  (cytoplasm)
   Genes: HGNC:18540 or HGNC:2328 or HGNC:2329

5. production of decenoylcarnitine
   decenoylcoa + (R)-carnitine <-> decenoyl carnitine + coenzyme A(4-)  (cytoplasm)
   Genes: HGNC:18540 or HGNC:2328 or HGNC:2329

6. production of decadienoylcarnitine
   (R)-carnitine + (2-trans,4-cis)-deca-2,4-dienoyl-CoA <-> coenzyme A(4-) + decadienoyl carnitine + 4 H+  (cytoplasm)
   Genes: HGNC:18540 or HGNC:2328 or HGNC:2329

7. production of sebacoylcarnitine
   (R)-carnitine + sebacoylcoa <-> sebacoyl carnitine + coenzyme A(4-)  (cytoplasm)
   Genes: HGNC:18540 or HGNC:2328 or HGNC:2329

8. transport of sebacoyl carnitine into cytosol
   sebacoyl carnitine [peroxisome] <-> sebacoyl carnitine [cytoplasm]
   Genes: HGNC:1421

9. production of 3-OHdecanoylcarnitinec
   (S)-3-hydroxydecanoyl-CoA(4-) + (R)-carnitine <-> 3-hydroxydecanoylcarnitine + coenzyme A(4-)  (cytoplasm)
   Genes: HGNC:18540 or HGNC:2328 or HGNC:2329

10. transport of 3-hydroxydecanoyl carnitine into extra cellular space
   3-hydroxydecanoylcarnitine [cytoplasm] -> 3-hydroxydecanoylcarnitine [extracellular space]

11. production of dodecanoylcarnitine
   (R)-carnitine + lauroyl-CoA(4-) <-> coenzyme A(4-) + O-lauroyl-L-carnitine  (cytoplasm)
   Genes: HGNC:18540 or HGNC:2328 or HGNC:2329

12. production of dodecenoylcarnitine
   (R)-carnitine + trans-dodec-2-enoyl-CoA(4-) <-> coenzyme A(4-) + dodecenoyl carnitine  (cytoplasm)
   Genes: HGNC:18540 or HGNC:2328 or HGNC:2329

13. production of 3-OHdodecanoylcarnitinec
   (S)-3-hydroxylauroyl-CoA(4-) + (R)-carnitine <-> 3-hydroxydodecanoylcarnitine + coenzyme A(4-)  (cytoplasm)
   Genes: HGNC:18540 or HGNC:2328 or HGNC:2329

14. transport of 3-hydroxydodecanoyl carnitine into extra cellular space
   3-hydroxydodecanoylcarnitine [cytoplasm] -> 3-hydroxydodecanoylcarnitine [extracellular space]

15. production of tetradecenoylcarnitine
   (R)-carnitine + trans-tetradec-2-enoyl-CoA(4-) <-> coenzyme A(4-) + tetradecenoyl carnitine  (cytoplasm)
   Genes: HGNC:18540 or HGNC:2328 or HGNC:2329

16. production of 3-hydroxytetradecenoyl carnitine
   3-hydroxy tetradecenoyl-7-coa + (R)-carnitine <-> 3-hydroxy tetradecenoyl-7-carnitine + coenzyme A(4-)  (cytoplasm)
   Genes: HGNC:18540 or HGNC:2328 or HGNC:2329

17. excretion of C14:1-OH
   3-hydroxy tetradecenoyl-7-carnitine [cytoplasm] -> 3-hydroxy tetradecenoyl-7-carnitine [extracellular space]

18. production of tetradecadienoylcarnitine
   (R)-carnitine + tetradecadienoylcoa <-> coenzyme A(4-) + tetradecadienoyl carnitine  (cytoplasm)
   Genes: HGNC:18540 or HGNC:2328 or HGNC:2329

19. production of 3-hydroxytetradeca dienoyl carnitine
   3-hydroxy trans5,8tetradecadienoyl coa + (R)-carnitine <-> 3-hydroxy trans5,8tetradecadienoyl carnitine + coenzyme A(4-)  (cytoplasm)
   Genes: HGNC:18540 or HGNC:2328 or HGNC:2329

20. excretion of C14:2-OH
   3-hydroxy trans5,8tetradecadienoyl carnitine [cytoplasm] -> 3-hydroxy trans5,8tetradecadienoyl carnitine [extracellular space]

21. production of 3-hydroxytetradecanoylcarnitine
   (S)-3-hydroxytetradecanoyl-CoA(4-) + (R)-carnitine <-> 3-hydroxy-tetradecanoyl carnitine + coenzyme A(4-)  (cytoplasm)
   Genes: HGNC:18540 or HGNC:2328 or HGNC:2329

22. transport of 3-hydroxy-tetradecanoyl carnitine into extra cellular space
   3-hydroxy-tetradecanoyl carnitine [cytoplasm] -> 3-hydroxy-tetradecanoyl carnitine [extracellular space]

23. production of 3-hydroxyhexadecenoylcarnitine
   3-hydroxyhexadecenoylcoa + (R)-carnitine <-> 3-hydroxyhexadecenoylcarnitine + coenzyme A(4-)  (cytoplasm)
   Genes: HGNC:18540 or HGNC:2328 or HGNC:2329

24. transport of 3-hydroxyhexadecenoyl carnitine into extra cellular space
   3-hydroxyhexadecenoylcarnitine [cytoplasm] -> 3-hydroxyhexadecenoylcarnitine [extracellular space]

25. production of 3-hydroxy hexadecadienoyl carnitine
   3-hydroxy trans7,10-hexadecadienoylcoa + (R)-carnitine <-> 3-hydroxy trans7,10-hexadecadienoyl carnitine + coenzyme A(4-)  (cytoplasm)
   Genes: HGNC:18540 or HGNC:2328 or HGNC:2329

26. excretion of C16:2OH
   3-hydroxy trans7,10-hexadecadienoyl carnitine [cytoplasm] -> 3-hydroxy trans7,10-hexadecadienoyl carnitine [extracellular space]

27. production of hexadecanedioylcarnitine
   (R)-carnitine + hexadecanedioylcoa <-> Hexadecanedioic acid mono-L-carnitine ester + coenzyme A(4-)  (cytoplasm)
   Genes: HGNC:18540 or HGNC:2328 or HGNC:2329

28. production of 3-hydroxyhexadecanoylcarnitinec
   (S)-3-hydroxypalmitoyl-CoA(4-) + (R)-carnitine <-> 3-hydroxyhexadecanoylcarnitine + coenzyme A(4-)  (cytoplasm)
   Genes: HGNC:18540 or HGNC:2328 or HGNC:2329

29. transport of 3-hydroxyhexadecanoyl carnitine into extra cellular space
   3-hydroxyhexadecanoylcarnitine [cytoplasm] -> 3-hydroxyhexadecanoylcarnitine [extracellular space]

30. production of 3-hydroxyoctadecenoylcarnitinec
   3-hydroxyoctadecenoylcoa + (R)-carnitine <-> 3-hydroxy-octadecenoyl carnitine + coenzyme A(4-)  (cytoplasm)
   Genes: HGNC:18540 or HGNC:2328 or HGNC:2329

31. transport of 3-hydroxy-octadecenoyl carnitine into extra cellular space
   3-hydroxy-octadecenoyl carnitine [cytoplasm] -> 3-hydroxy-octadecenoyl carnitine [extracellular space]

32. production of 3-hydroxyoctadecadienoylcarnitine
   3-hydroxyoctadecadienoylcoa + (R)-carnitine <-> 3-hydroxyoctadecadienoylcarnitine + coenzyme A(4-)  (cytoplasm)
   Genes: HGNC:18540 or HGNC:2328 or HGNC:2329

33. transport of 3-hydroxyoctadecadienoyl carnitine into extra cellular space
   3-hydroxyoctadecadienoylcarnitine [cytoplasm] -> 3-hydroxyoctadecadienoylcarnitine [extracellular space]

34. production of 3-hydroxyoctadecanoylcarnitine
   (S)-3-Hydroxyoctadecanoyl-CoA + (R)-carnitine <-> 3-hydroxyoctadecanoyl carnitine + coenzyme A(4-)  (cytoplasm)
   Genes: HGNC:18540 or HGNC:2328 or HGNC:2329

35. transport of 3-hydroxyoctadecanoyl carnitine into extra cellular space
   3-hydroxyoctadecanoyl carnitine [cytoplasm] -> 3-hydroxyoctadecanoyl carnitine [extracellular space]

36. production of butyrylcarnitine
   butyryl-CoA(4-) + (R)-carnitine <-> O-butanoylcarnitine + coenzyme A(4-)  (cytoplasm)
   Genes: HGNC:18540 or HGNC:2328 or HGNC:2329

37. transport of butyryl carnitine into the extra cellular space
   O-butanoylcarnitine [cytoplasm] -> O-butanoylcarnitine [extracellular space]

38. production of 3-hydroxybytyryl carnitinec
   (R)-3-hydroxybutanoyl-CoA(4-) + (R)-carnitine <-> 3-hydroxy butyryl carnitine + coenzyme A(4-)  (cytoplasm)
   Genes: HGNC:18540 or HGNC:2328 or HGNC:2329

39. transport of 3-hydroxy butyryl carnitine into extra cellular space
   3-hydroxy butyryl carnitine [cytoplasm] -> 3-hydroxy butyryl carnitine [extracellular space]

40. production of isovalerylcarnitine
   (R)-carnitine + isovaleryl-CoA(4-) <-> coenzyme A(4-) + isovaleryl carnitine  (cytoplasm)
   Genes: HGNC:18540 or HGNC:2328 or HGNC:2329

41. production of tiglylcarnitine
   2-methylcrotonoyl-CoA(4-) + (R)-carnitine <-> tiglyl carnitine + coenzyme A(4-)  (cytoplasm)
   Genes: HGNC:18540 or HGNC:2328 or HGNC:2329

42. transport of tiglyl carnitine into the extra cellular fluid
   tiglyl carnitine [cytoplasm] -> tiglyl carnitine [extracellular space]

43. production of hexanoylcarnitine
   (R)-carnitine + hexanoyl-CoA(4-) <-> O-hexanoylcarnitine + coenzyme A(4-)  (cytoplasm)
   Genes: HGNC:18540 or HGNC:2328 or HGNC:2329

44. transport of hexanoyl carnitine into the extra cellular fluid
   O-hexanoylcarnitine [cytoplasm] -> O-hexanoylcarnitine [extracellular space]

45. production of adipoylcarnitine
   adipoyl-CoA + (R)-carnitine <-> adipoyl carnitine + coenzyme A(4-)  (cytoplasm)
   Genes: HGNC:18540 or HGNC:2328 or HGNC:2329

46. transport of adipoyl carnitine into cytosol
   adipoyl carnitine [peroxisome] <-> adipoyl carnitine [cytoplasm]
   Genes: HGNC:1421

47. production of octanoylcarnitine
   (R)-carnitine + octanoyl-CoA(4-) <-> O-octanoyl-L-carnitine + coenzyme A(4-)  (cytoplasm)
   Genes: HGNC:18540 or HGNC:2328 or HGNC:2329

48. transport of octanoyl carnitine into the extra cellular space
   O-octanoyl-L-carnitine [cytoplasm] -> O-octanoyl-L-carnitine [extracellular space]

49. production of ocetenoylcarnitine
   trans-oct-2-enoyl-CoA + (R)-carnitine <-> octenoyl carnitine + coenzyme A(4-) + 4 H+  (cytoplasm)
   Genes: HGNC:18540 or HGNC:2328 or HGNC:2329

50. production of suberylcarnitine
   (R)-carnitine + suberylcoa <-> suberyl carnitine + coenzyme A(4-)  (cytoplasm)
   Genes: HGNC:18540 or HGNC:2328 or HGNC:2329

51. transport of suberyl carnitine into cytosol
   suberyl carnitine [peroxisome] <-> suberyl carnitine [cytoplasm]
   Genes: HGNC:1421

52. formation of dodecanedioyl carnitine
   dodecanedioylcoa + (R)-carnitine <-> dodecanedioyl carnitine + coenzyme A(4-)  (cytoplasm)
   Genes: HGNC:18540 or HGNC:2328 or HGNC:2329

53. transport of dodecanedioyl carnitine into cytosol
   dodecanedioyl carnitine [peroxisome] <-> dodecanedioyl carnitine [cytoplasm]
   Genes: HGNC:1421

54. malonylcoa-->malonylcarnitine
   (R)-carnitine + malonyl-CoA(5-) <-> malonyl carnitine + coenzyme A(4-)  (cytoplasm)
   Genes: HGNC:18540 or HGNC:2328 or HGNC:2329

55. succ-->C4DCc
   (R)-carnitine + succinyl-CoA(5-) <-> succinyl carnitine + coenzyme A(4-)  (cytoplasm)
   Genes: HGNC:18540 or HGNC:2328 or HGNC:2329

56. transport of succinyl carnitine into cytosol
   succinyl carnitine [peroxisome] <-> succinyl carnitine [cytoplasm]
   Genes: HGNC:1421

57. production of glutaryl carnitine
   (R)-carnitine + glutaryl-CoA(5-) + H+ <-> glutaryl carnitine + coenzyme A(4-)  (cytoplasm)
   Genes: HGNC:18540 or HGNC:2328 or HGNC:2329

58. transport of glutaryl carnitine into the extra cellular fluid
   glutaryl carnitine [cytoplasm] -> glutaryl carnitine [extracellular space]

59. (3-hydroxyisovalerylcoa-->3-hydroxyisovalerylcarnitine)c
   3-hydroxyisovaleryl-CoA + (R)-carnitine <-> 3-hydroxy-isovaleryl carnitine + coenzyme A(4-) + 4 H+  (cytoplasm)
   Genes: HGNC:18540 or HGNC:2328 or HGNC:2329

60. transport of 3-hydroxy-isovaleryl carnitine into extra cellular space
   3-hydroxy-isovaleryl carnitine [cytoplasm] -> 3-hydroxy-isovaleryl carnitine [extracellular space]

61. transport of 11-octadecenoyl carnitine into the mitochondrial matrix
   (R)-carnitine + (11E)-octadecenoyl-CoA(4-) <-> coenzyme A(4-) + 11Z-Octadecenylcarnitine  (cytoplasm)

62. transport of Octadecenoyl-CoA into mitochondrial matrix
   (R)-carnitine + oleoyl-CoA(4-) <-> coenzyme A(4-) + octadecenoyl carnitine (hypothetical, position of double bond unknown)  (cytoplasm)
   Genes: HGNC:18540 or HGNC:2328 or HGNC:2329

63. activation of sebacic acidd
   ATP(4-) + coenzyme A(4-) + sebacic acid -> AMP(2-) + diphosphate(3-) + sebacoylcoa  (cytoplasm)

64. absorption or uptake of 13-docosenoic acid into cells
   ATP(4-) [cytoplasm] + coenzyme A(4-) [cytoplasm] + erucic acid [extracellular space] -> AMP(2-) [cytoplasm] + 13-docosenoylcoa [cytoplasm] + H+ [cytoplasm] + diphosphate(3-) [cytoplasm]
   Genes: HGNC:10995 or HGNC:10996 or HGNC:10997 or HGNC:10998 or HGNC:11000

65. transport of Octadecenoyl-CoA into mitochondrial matrix
   octadecenoyl carnitine (hypothetical, position of double bond unknown) [cytoplasm] <-> octadecenoyl carnitine (hypothetical, position of double bond unknown) [mitochondrion]
   Genes: HGNC:1421

66. transport of Octadecenoyl-CoA into mitochondrial matrix
   coenzyme A(4-) + octadecenoyl carnitine (hypothetical, position of double bond unknown) <-> (R)-carnitine + oleoyl-CoA(4-)  (mitochondrion)
   Genes: HGNC:2330

67. Palmitoyl-CoA:L-carnitine O-palmitoyltransferase Fatty acid metabolism EC:2.3.1.21
   (R)-carnitine + H+ + malonyl-CoA(5-) <-> O-malonylcarnitine + coenzyme A(4-)  (mitochondrion)
   Genes: HGNC:2330 or HGNC:2342

68. fatty acid beta oxidation(C18-->C16)m
   coenzyme A(4-) + FAD + H2O + NAD(1-) + stearoyl-CoA(4-) -> acetyl-CoA(4-) + FADH2(2-) + H+ + NADH(2-) + palmitoyl-CoA(4-)  (mitochondrion)
   Genes: HGNC:88

69. EC:2.3.1.16
   3-oxooleoyl-CoA + coenzyme A(4-) <-> palmitoleoyl-CoA(4-) + acetyl-CoA(4-) + 4 H+  (mitochondrion)
   Genes: HGNC:83 or (HGNC:4801 and HGNC:4803)

70. RE2912
   ATP(4-) + coenzyme A(4-) + palmitoleate <-> palmitoleoyl-CoA(4-) + AMP(2-) + diphosphate(3-)  (mitochondrion)
   Genes: HGNC:16496 or HGNC:16526 or HGNC:3569 or HGNC:3570 or HGNC:3571

71. RE1531
   3-oxolinoleoyl-CoA + coenzyme A(4-) <-> cis,cis-palmito-7,10-dienoyl-CoA + acetyl-CoA(4-)  (mitochondrion)
   Genes: HGNC:4801 or HGNC:4803 or HGNC:83

72. RE1517
   cis,cis-palmito-7,10-dienoyl-CoA + FAD <-> trans,cis,cis-2,7,10-hexadecatrienoyl-CoA + FADH2(2-)  (mitochondrion)
   Genes: HGNC:88

73. RE1522
   trans,cis,cis-2,7,10-hexadecatrienoyl-CoA + H2O <-> (3S)-3-hydroxy-cis,cis-palmito-7,10-dienoyl-CoA  (mitochondrion)
   Genes: HGNC:3151 or HGNC:3247 or HGNC:4801 or HGNC:4803

74. RE1525
   (3S)-3-hydroxy-cis,cis-palmito-7,10-dienoyl-CoA + NAD(1-) <-> 3-oxo-cis,cis-7,10-hexadecadienoyl-CoA + H+ + NADH(2-)  (mitochondrion)
   Genes: HGNC:4799 or HGNC:4800 or (HGNC:4801 and HGNC:4803)

75. RE1532
   3-oxo-cis,cis-7,10-hexadecadienoyl-CoA + coenzyme A(4-) <-> cis,cis-myristo-5,8-dienoyl-CoA + acetyl-CoA(4-)  (mitochondrion)
   Genes: HGNC:4801 or HGNC:4803 or HGNC:83

76. RE1518
   cis,cis-myristo-5,8-dienoyl-CoA + FAD <-> trans-2-cis,cis-5,8-tetradecatrienoyl-CoA + FADH2(2-)  (mitochondrion)
   Genes: HGNC:88

77. RE1521
   trans-2-cis,cis-5,8-tetradecatrienoyl-CoA + H2O <-> 3(S)-hydroxy-5Z,8Z-tetradecadienoyl-CoA  (mitochondrion)
   Genes: HGNC:3151 or HGNC:3247 or HGNC:4801 or HGNC:4803

78. RE1526
   3(S)-hydroxy-5Z,8Z-tetradecadienoyl-CoA + NAD(1-) <-> 3-oxo-cis,cis-5,8-tetradecadienoyl-CoA + H+ + NADH(2-)  (mitochondrion)
   Genes: HGNC:4799 or HGNC:4800 or (HGNC:4801 and HGNC:4803)

79. RE1533
   3-oxo-cis,cis-5,8-tetradecadienoyl-CoA + coenzyme A(4-) + 4 H+ <-> (3Z,6Z)-dodecadienoyl-CoA + acetyl-CoA(4-)  (mitochondrion)
   Genes: HGNC:4801 or HGNC:4803 or HGNC:83

80. RE1573
   (3Z,6Z)-dodecadienoyl-CoA <-> (2-trans,6-cis)-dodeca-2,6-dienoyl-CoA  (mitochondrion)
   Genes: HGNC:14601 or HGNC:2703

81. RE1520
   H2O + (2-trans,6-cis)-dodeca-2,6-dienoyl-CoA <-> (3S)-3-hydroxydodec-cis-6-enoyl-CoA + 4 H+  (mitochondrion)
   Genes: HGNC:3151 or HGNC:3247 or HGNC:4801 or HGNC:4803

82. RE1527
   (3S)-3-hydroxydodec-cis-6-enoyl-CoA + NAD(1-) <-> 3-oxolaur-6-cis-enoyl-CoA + H+ + NADH(2-)  (mitochondrion)
   Genes: HGNC:4799 or HGNC:4800 or (HGNC:4801 and HGNC:4803)

83. RE1534
   3-oxolaur-6-cis-enoyl-CoA + coenzyme A(4-) + 4 H+ <-> acetyl-CoA(4-) + cis-dec-4-enoyl-CoA  (mitochondrion)
   Genes: HGNC:4801 or HGNC:4803 or HGNC:83

84. RE3006
   3-oxo-cis-8-tetradecenoyl-CoA + coenzyme A(4-) <-> cis-6-dodecenoyl-CoA + acetyl-CoA(4-)  (mitochondrion)
   Genes: HGNC:4801 or HGNC:4803 or HGNC:83

85. RE3189
   3-oxo-4(R),8-dimethyl-nonanoyl-CoA + coenzyme A(4-) <-> 2(R),6-dimethyl-heptanoyl-CoA + acetyl-CoA(4-)  (mitochondrion)
   Genes: HGNC:4801 or HGNC:4803 or HGNC:83

86. RE3191
   3-oxo-4-methyl-pentanoyl-CoA + coenzyme A(4-) <-> acetyl-CoA(4-) + isobutyryl-CoA(4-)  (mitochondrion)
   Genes: HGNC:4801 or HGNC:4803 or HGNC:83

87. fatty acid beta oxidation(C10:1-->C10:2)m
   cis-dec-4-enoyl-CoA + FAD -> (2-trans,4-cis)-deca-2,4-dienoyl-CoA + FADH2(2-)  (mitochondrion)
   Genes: HGNC:119 or HGNC:89

88. reduction(C10:2-->C10:1)m
   (2-trans,4-cis)-deca-2,4-dienoyl-CoA + NADPH(4-) -> trans-dec-3-enoyl-CoA(4-) + 3 H+ + NADP(3-)  (mitochondrion)
   Genes: HGNC:2753

89. Beta oxidation fatty acid
   coenzyme A(4-) + trans-dec-3-enoyl-CoA(4-) + H2O + NAD(1-) -> acetyl-CoA(4-) + H+ + NADH(2-) + octanoyl-CoA(4-)  (mitochondrion)
   Genes: (HGNC:14601 and HGNC:4801 and HGNC:4803) or (HGNC:2703 and HGNC:4801 and HGNC:4803)

90. RE3005
   (3S)-3-hydroxy-cis-8-tetradecenoyl-CoA + NAD(1-) <-> 3-oxo-cis-8-tetradecenoyl-CoA + H+ + NADH(2-)  (mitochondrion)
   Genes: HGNC:3247 or HGNC:4799 or HGNC:4800 or HGNC:5213

91. RE3177
   3(S)-hydroxy-4(R),8-dimethyl-nonanoyl-CoA + NAD(1-) <-> 3-oxo-4(R),8-dimethyl-nonanoyl-CoA + H+ + NADH(2-)  (mitochondrion)
   Genes: HGNC:3247 or HGNC:4799 or HGNC:4800 or HGNC:4801 or HGNC:4803 or HGNC:5213

92. RE3178
   3(S)-hydroxy-2(S),6-dimethyl-heptanoyl-CoA + NAD(1-) <-> 3-oxo-(2S)-methylisocapryloyl-CoA + H+ + NADH(2-)  (mitochondrion)
   Genes: HGNC:3247 or HGNC:4799 or HGNC:4800 or HGNC:4801 or HGNC:4803 or HGNC:5213

93. RE3190
   3-oxo-(2S)-methylisocapryloyl-CoA + coenzyme A(4-) <-> 4-methyl-pentanoyl-CoA + propionyl-CoA(4-)  (mitochondrion)
   Genes: HGNC:4801 or HGNC:4803 or HGNC:83

94. RE3186
   4-methyl-pentanoyl-CoA + FAD <-> 4-methyl-trans-2-pentenoyl-CoA + FADH2(2-)  (mitochondrion)
   Genes: HGNC:88 or HGNC:89 or HGNC:91

95. RE3194
   4-methyl-trans-2-pentenoyl-CoA + H2O <-> 3(S)-hydroxy-4-methyl-pentanoyl-CoA  (mitochondrion)
   Genes: HGNC:3151 or HGNC:3247 or HGNC:4801 or HGNC:4803

96. RE3179
   3(S)-hydroxy-4-methyl-pentanoyl-CoA + NAD(1-) <-> 3-oxo-4-methyl-pentanoyl-CoA + H+ + NADH(2-)  (mitochondrion)
   Genes: HGNC:3247 or HGNC:4799 or HGNC:4800 or HGNC:4801 or HGNC:4803 or HGNC:5213

97. electron transfer flavoprotein
   Oxidized flavoprotein + FADH2(2-) -> Reduced flavoprotein + FAD  (mitochondrion)
   Genes: HGNC:3481 and HGNC:3482

98. Electron transfer flavoprotein-ubiquinone oxidoreductase
   Reduced flavoprotein + coenzyme Q10 -> Oxidized flavoprotein + ubiquinol-10  (mitochondrion)
   Genes: HGNC:3483

99. long-chain-acyl-CoA dehydrogenase EC:1.3.99.13
   FAD + 4 H+ + oleoyl-CoA(4-) <-> (9Z,11E)-octadecadienoyl-CoA + FADH2(2-)  (mitochondrion)
   Genes: HGNC:88

100. RE1516
   FAD + linoleoyl-CoA <-> trans,cis,cis-2,9,12-octadecatrienoyl-CoA + FADH2(2-)  (mitochondrion)
   Genes: HGNC:88

101. RE1523
   trans,cis,cis-2,9,12-octadecatrienoyl-CoA + H2O <-> (3S)-3-hydroxylinoleoyl-CoA  (mitochondrion)
   Genes: HGNC:3151 or HGNC:3247 or HGNC:4801 or HGNC:4803

102. RE0512
   (3S)-3-hydroxylinoleoyl-CoA + NAD(1-) -> 3-oxolinoleoyl-CoA + H+ + NADH(2-)  (mitochondrion)
   Genes: HGNC:3247 or HGNC:4799 or HGNC:4800 or HGNC:4801 or HGNC:4803 or HGNC:5213

103. RE3185
   2(S),6-dimethyl-heptanoyl-CoA + FAD <-> 2,6-dimethyl-trans-2-heptenoyl-CoA + FADH2(2-)  (mitochondrion)
   Genes: HGNC:88 or HGNC:89 or HGNC:91

104. RE3193
   2,6-dimethyl-trans-2-heptenoyl-CoA + H2O <-> 3(S)-hydroxy-2(S),6-dimethyl-heptanoyl-CoA  (mitochondrion)
   Genes: HGNC:3151 or HGNC:3247 or HGNC:4801 or HGNC:4803

105. EC:1.3.3.6
   4 H+ + octanoyl-CoA(4-) + coenzyme Q10 -> trans-oct-2-enoyl-CoA + ubiquinol-10  (mitochondrion)
   Genes: HGNC:119 or HGNC:121

106. trans-Oct-2-enoyl-CoA reductase Fatty acid elongation in mitochondria EC:1.3.1.38
   trans-oct-2-enoyl-CoA + NADPH(4-) -> 3 H+ + NADP(3-) + octanoyl-CoA(4-)  (mitochondrion)
   Genes: HGNC:19691

107. RE3001
   trans-2-cis,cis-4,8-tetradecatrienoyl-CoA + H+ + NADPH(4-) <-> trans-3-cis-8-tetradecadienoyl-CoA + NADP(3-)  (mitochondrion)
   Genes: HGNC:2753

108. RE3003
   trans-2-cis-8-tetradecadienoyl-CoA <-> trans-3-cis-8-tetradecadienoyl-CoA  (mitochondrion)
   Genes: HGNC:14601 or HGNC:2703 or HGNC:3247

109. Beta oxidation of med/long chain fatty acid
   coenzyme A(4-) + FAD + H2O + NAD(1-) + octanoyl-CoA(4-) -> acetyl-CoA(4-) + FADH2(2-) + H+ + hexanoyl-CoA(4-) + NADH(2-)  (mitochondrion)
   Genes: (HGNC:4801 and HGNC:4803 and HGNC:88) or (HGNC:4801 and HGNC:4803 and HGNC:89)

110. EC:1.3.3.6
   4 H+ + hexanoyl-CoA(4-) + coenzyme Q10 -> trans-hex-2-enoyl-CoA + ubiquinol-10  (mitochondrion)
   Genes: HGNC:119 or HGNC:121

111. (S)-Hydroxyhexanoyl-CoA hydro-lyase Fatty acid elongation in mitochondria / Fatty acid metabolism EC:4.2.1.17
   H2O + trans-hex-2-enoyl-CoA -> (S)-3-hydroxyhexanoyl-CoA  (mitochondrion)
   Genes: HGNC:3151 and HGNC:3247 and HGNC:4801

112. (S)-Hydroxyhexanoyl-CoA:NAD+ oxidoreductase Fatty acid elongation in mitochondria / Fatty acid metabolism EC:1.1.1.211 EC:1.1.1.35
   (S)-3-hydroxyhexanoyl-CoA + NAD(1-) -> 3-oxohexanoyl-CoA + H+ + NADH(2-)  (mitochondrion)
   Genes: HGNC:4799 or (HGNC:4801 and HGNC:4803)

113. Acetyl-CoA:acetyl-CoA C-acetyltransferase Fatty acid elongation in mitochondria / Fatty acid metabolism EC:2.3.1.16
   3-oxohexanoyl-CoA + coenzyme A(4-) -> acetyl-CoA(4-) + butyryl-CoA(4-) + 4 H+  (mitochondrion)
   Genes: HGNC:83 or (HGNC:4801 and HGNC:4803)

114. transport of butyryl carnitine in the mitochondrial matrix for final hydrolysis
   O-butanoylcarnitine + coenzyme A(4-) <-> butyryl-CoA(4-) + (R)-carnitine  (mitochondrion)
   Genes: HGNC:2330

115. Beta oxidation of med/long chain fatty acid
   butyryl-CoA(4-) + coenzyme A(4-) + FAD + H2O + NAD(1-) -> 2 acetyl-CoA(4-) + FADH2(2-) + H+ + NADH(2-)  (mitochondrion)
   Genes: (HGNC:4801 and HGNC:4803 and HGNC:88) or (HGNC:4801 and HGNC:4803 and HGNC:89) or (HGNC:4801 and HGNC:4803 and HGNC:90)

116. transport of 11-octadecenoyl carnitine into the mitochondrial matrix
   coenzyme A(4-) + 11Z-Octadecenylcarnitine <-> (R)-carnitine + (11E)-octadecenoyl-CoA(4-)  (mitochondrion)

117. fatty acid beta oxidation(C18:1-->C16:1)m
   coenzyme A(4-) + FAD + H2O + NAD(1-) + (11E)-octadecenoyl-CoA(4-) -> acetyl-CoA(4-) + FADH2(2-) + H+ + (E)-hexadec-2-enoyl-CoA(4-) + NADH(2-)  (mitochondrion)
   Genes: HGNC:4801 and HGNC:4803 and HGNC:92

118. fatty acid beta oxidation(C16:1-->C14:1)m
   coenzyme A(4-) + FAD + H2O + (E)-hexadec-2-enoyl-CoA(4-) + NAD(1-) -> acetyl-CoA(4-) + FADH2(2-) + H+ + NADH(2-) + 7-tetradecenoylcoa  (mitochondrion)
   Genes: HGNC:4801 and HGNC:4803 and HGNC:92

119. fatty acid beta oxidation(C14:1-->C12:1)m
   coenzyme A(4-) + FAD + H2O + NAD(1-) + 7-tetradecenoylcoa -> acetyl-CoA(4-) + 5-dodecenoylcoa + FADH2(2-) + H+ + NADH(2-)  (mitochondrion)
   Genes: HGNC:4801 and HGNC:4803 and HGNC:92

120. fatty acid beta oxidation(C12:1-->C10:1)m
   coenzyme A(4-) + 5-dodecenoylcoa + FAD + H2O + NAD(1-) -> acetyl-CoA(4-) + trans-dec-3-enoyl-CoA(4-) + FADH2(2-) + H+ + NADH(2-)  (mitochondrion)
   Genes: HGNC:3151 and HGNC:4799 and HGNC:83 and HGNC:89

121. fatty acid beta oxidation(C14:1-->C14:1OH)m
   FAD + H2O + 7-tetradecenoylcoa -> 3-hydroxy tetradecenoyl-7-coa + FADH2(2-)  (mitochondrion)
   Genes: HGNC:4801 and HGNC:92

122. transport of 3-hydroxytetradecenoyl coa from mitochondria into cytosol
   3-hydroxy tetradecenoyl-7-coa [mitochondrion] <-> 3-hydroxy tetradecenoyl-7-coa [cytoplasm]
   Genes: HGNC:2690

123. production of 3-hydroxyhexadecenoylcoA
   FAD + H2O + (E)-hexadec-2-enoyl-CoA(4-) -> 3-hydroxyhexadecenoylcoa + FADH2(2-)  (mitochondrion)
   Genes: HGNC:4801 and HGNC:92

124. transport of 3-hydroxyhexadecenoylcoa from mitochondria into the cytosol
   3-hydroxyhexadecenoylcoa [mitochondrion] <-> 3-hydroxyhexadecenoylcoa [cytoplasm]
   Genes: HGNC:2690

125. Beta oxidation fatty acid
   coenzyme A(4-) + H2O + (E)-hexadec-2-enoyl-CoA(4-) + NAD(1-) -> acetyl-CoA(4-) + H+ + NADH(2-) + myristoyl-CoA(4-)  (mitochondrion)
   Genes: HGNC:4801 and HGNC:4803

126. EC:1.3.3.6
   coenzyme Q10 + myristoyl-CoA(4-) -> ubiquinol-10 + trans-tetradec-2-enoyl-CoA(4-)  (mitochondrion)
   Genes: HGNC:119 or HGNC:121

127. trans-Tetradec-2-enoyl-CoA reductase Fatty acid elongation in mitochondria EC:1.3.1.38
   H+ + NADPH(4-) + trans-tetradec-2-enoyl-CoA(4-) -> NADP(3-) + myristoyl-CoA(4-)  (mitochondrion)
   Genes: HGNC:19691

128. fatty acid beta oxidation(C14-->C14OH)m
   FAD + H2O + myristoyl-CoA(4-) -> (S)-3-hydroxytetradecanoyl-CoA(4-) + FADH2(2-)  (mitochondrion)
   Genes: HGNC:4801 and HGNC:92

129. transport of (S)-3-Hydroxytetradecanoyl-CoA from mitochondria into the cytosol
   (S)-3-hydroxytetradecanoyl-CoA(4-) [mitochondrion] <-> (S)-3-hydroxytetradecanoyl-CoA(4-) [cytoplasm]
   Genes: HGNC:2690

130. Beta oxidation of long chain fatty acid
   coenzyme A(4-) + FAD + H2O + NAD(1-) + myristoyl-CoA(4-) -> acetyl-CoA(4-) + lauroyl-CoA(4-) + FADH2(2-) + H+ + NADH(2-)  (mitochondrion)
   Genes: (HGNC:21497 and HGNC:4801 and HGNC:4803) or (HGNC:4801 and HGNC:4803 and HGNC:88) or (HGNC:4801 and HGNC:4803 and HGNC:89) or (HGNC:4801 and HGNC:4803 and HGNC:92)

131. EC:1.3.3.6
   lauroyl-CoA(4-) + coenzyme Q10 -> trans-dodec-2-enoyl-CoA(4-) + ubiquinol-10  (mitochondrion)
   Genes: HGNC:119 or HGNC:121

132. fatty acid beta oxidation(C12-->OHC12)m
   lauroyl-CoA(4-) + FAD + H2O -> (S)-3-hydroxylauroyl-CoA(4-) + FADH2(2-)  (mitochondrion)
   Genes: HGNC:3151 and HGNC:89

133. transport of (S)-3-Hydroxydodecanoyl-CoA from mitochondria into the cytosol
   (S)-3-hydroxylauroyl-CoA(4-) [mitochondrion] <-> (S)-3-hydroxylauroyl-CoA(4-) [cytoplasm]
   Genes: HGNC:2690

134. Beta oxidation of long chain fatty acid
   coenzyme A(4-) + lauroyl-CoA(4-) + FAD + H2O + NAD(1-) -> acetyl-CoA(4-) + decanoyl-CoA(4-) + FADH2(2-) + H+ + NADH(2-)  (mitochondrion)
   Genes: (HGNC:4801 and HGNC:4803 and HGNC:88) or (HGNC:4801 and HGNC:4803 and HGNC:89) or (HGNC:4801 and HGNC:4803 and HGNC:92)

135. EC:1.3.3.6
   decanoyl-CoA(4-) + coenzyme Q10 -> trans-dec-2-enoyl-CoA(4-) + ubiquinol-10  (mitochondrion)
   Genes: HGNC:119 or HGNC:121

136. fatty acid beta oxidation(C10:1-->C8)m
   coenzyme A(4-) + trans-dec-2-enoyl-CoA(4-) + H2O + NAD(1-) -> acetyl-CoA(4-) + H+ + NADH(2-) + octanoyl-CoA(4-)  (mitochondrion)
   Genes: HGNC:3151 and HGNC:4799 and HGNC:83

137. Beta oxidation of long chain fatty acid
   coenzyme A(4-) + decanoyl-CoA(4-) + FAD + H2O + NAD(1-) -> acetyl-CoA(4-) + FADH2(2-) + H+ + NADH(2-) + octanoyl-CoA(4-)  (mitochondrion)
   Genes: (HGNC:4801 and HGNC:4803 and HGNC:88) or (HGNC:4801 and HGNC:4803 and HGNC:89) or (HGNC:4801 and HGNC:4803 and HGNC:92)

138. Beta oxidation fatty acid
   coenzyme A(4-) + FAD + H2O + NAD(1-) + (11E)-octadecenoyl-CoA(4-) -> acetyl-CoA(4-) + trans-9-octadecenoyl-CoA(4-) + FADH2(2-) + H+ + NADH(2-)  (mitochondrion)
   Genes: (HGNC:21497 and HGNC:4801 and HGNC:4803) or (HGNC:4801 and HGNC:4803 and HGNC:88) or (HGNC:4801 and HGNC:4803 and HGNC:89) or (HGNC:4801 and HGNC:4803 and HGNC:92)

139. Beta oxidation fatty acid
   trans-9-octadecenoyl-CoA(4-) + coenzyme A(4-) + FAD + H2O + NAD(1-) -> acetyl-CoA(4-) + C14:1 fatty acyl-coa, derived from C18:1 + FADH2(2-) + H+ + NADH(2-)  (mitochondrion)
   Genes: (HGNC:21497 and HGNC:4801 and HGNC:4803) or (HGNC:4801 and HGNC:4803 and HGNC:88) or (HGNC:4801 and HGNC:4803 and HGNC:89) or (HGNC:4801 and HGNC:4803 and HGNC:92)

140. Beta oxidation fatty acid
   C14:1 fatty acyl-coa, derived from C18:1 + coenzyme A(4-) + FAD + H2O + NAD(1-) -> acetyl-CoA(4-) + C12:1 fatty acyl-coa, derived from C18:1 + FADH2(2-) + H+ + NADH(2-)  (mitochondrion)
   Genes: (HGNC:21497 and HGNC:4801 and HGNC:4803) or (HGNC:4801 and HGNC:4803 and HGNC:88) or (HGNC:4801 and HGNC:4803 and HGNC:89) or (HGNC:4801 and HGNC:4803 and HGNC:92)

141. Beta oxidation fatty acid
   C12:1 fatty acyl-coa, derived from C18:1 + coenzyme A(4-) + FAD + H2O + NAD(1-) -> acetyl-CoA(4-) + trans-dec-3-enoyl-CoA(4-) + FADH2(2-) + H+ + NADH(2-)  (mitochondrion)
   Genes: (HGNC:4801 and HGNC:4803 and HGNC:88) or (HGNC:4801 and HGNC:4803 and HGNC:89) or (HGNC:4801 and HGNC:4803 and HGNC:92)

142. fatty acid beta oxidation(C6:1-->C4:0)m
   coenzyme A(4-) + H2O + trans-hex-2-enoyl-CoA + NAD(1-) -> acetyl-CoA(4-) + butyryl-CoA(4-) + 5 H+ + NADH(2-)  (mitochondrion)
   Genes: HGNC:3151 and HGNC:4799 and HGNC:83

143. hexanoyl(n-C6:0)-CoA transport
   hexanoyl-CoA(4-) [mitochondrion] -> hexanoyl-CoA(4-) [cytoplasm]
   Genes: HGNC:2690

144. Beta oxidation of med/long chain fatty acid
   coenzyme A(4-) + FAD + H2O + hexanoyl-CoA(4-) + NAD(1-) -> acetyl-CoA(4-) + butyryl-CoA(4-) + FADH2(2-) + H+ + NADH(2-)  (mitochondrion)
   Genes: (HGNC:4801 and HGNC:4803 and HGNC:88) or (HGNC:4801 and HGNC:4803 and HGNC:89) or (HGNC:4801 and HGNC:4803 and HGNC:90) or (HGNC:4801 and HGNC:4803 and HGNC:91)

145. (S)-Hydroxyoctanoyl-CoA hydro-lyase Fatty acid elongation in mitochondria / Fatty acid metabolism EC:4.2.1.17
   trans-oct-2-enoyl-CoA + H2O -> (S)-3-hydroxyoctanoyl-CoA  (mitochondrion)
   Genes: HGNC:3151 and HGNC:3247 and HGNC:4801

146. (S)-Hydroxyoctanoyl-CoA:NAD+ oxidoreductase Fatty acid elongation in mitochondria / Fatty acid metabolism EC:1.1.1.211
   (S)-3-hydroxyoctanoyl-CoA + NAD(1-) -> 3-oxooctanoyl-CoA + H+ + NADH(2-)  (mitochondrion)
   Genes: HGNC:4799 or (HGNC:4801 and HGNC:4803)

147. Hexanoyl-CoA:acetyl-CoA C-acyltransferase Fatty acid elongation in mitochondria / Fatty acid metabolism EC:2.3.1.16
   3-oxooctanoyl-CoA + coenzyme A(4-) -> acetyl-CoA(4-) + 4 H+ + hexanoyl-CoA(4-)  (mitochondrion)
   Genes: (HGNC:4803 and HGNC:82) or (HGNC:4803 and HGNC:83)

148. fatty acid beta oxidation trans(C12:2-->C10:1)m
   coenzyme A(4-) + H2O + NAD(1-) + (2-trans,6-cis)-dodeca-2,6-dienoyl-CoA -> acetyl-CoA(4-) + 5 H+ + NADH(2-) + trans4decenoylcoa  (mitochondrion)
   Genes: HGNC:3151 and HGNC:4799 and HGNC:83

149. fatty acid beta oxidation trans(C10:1-->C10:2)m
   FAD + trans4decenoylcoa -> cis2trans4decadienoylcoa + FADH2(2-)  (mitochondrion)
   Genes: HGNC:89

150. fatty acid beta oxidation trans(C10:2-->C10:1)m
   cis2trans4decadienoylcoa + H+ + NADPH(4-) -> trans-dec-3-enoyl-CoA(4-) + NADP(3-)  (mitochondrion)
   Genes: HGNC:2753

151. RE2999
   trans-2-cis,cis-5,8-tetradecatrienoyl-CoA <-> (3E,5Z,8Z)-tetradecatrienoyl-CoA  (mitochondrion)
   Genes: HGNC:14601 or HGNC:2703 or HGNC:3247

152. RE3000
   (3E,5Z,8Z)-tetradecatrienoyl-CoA <-> trans-2-cis,cis-4,8-tetradecatrienoyl-CoA  (mitochondrion)
   Genes: HGNC:3149

153. RE2998
   cis,cis-myristo-5,8-dienoyl-CoA + dioxygen -> trans-2-cis,cis-5,8-tetradecatrienoyl-CoA + hydrogen peroxide  (mitochondrion)
   Genes: HGNC:119

154. RE2992
   3Z,7Z,10Z-hexadecatrienoyl-CoA <-> trans,cis,cis-2,7,10-hexadecatrienoyl-CoA  (mitochondrion)
   Genes: HGNC:14601 or HGNC:2703 or HGNC:3247

155. Palmitoyl-CoA:oxygen 2-oxidoreductase Fatty acid metabolism EC:1.3.3.6 EC:1.3.99.3
   palmitoyl-CoA(4-) + coenzyme Q10 -> (E)-hexadec-2-enoyl-CoA(4-) + ubiquinol-10  (mitochondrion)
   Genes: HGNC:119 or HGNC:121 or HGNC:88 or HGNC:89 or HGNC:92

156. fatty acid beta oxidation(C16-->C16OH)m
   FAD + H2O + palmitoyl-CoA(4-) -> (S)-3-hydroxypalmitoyl-CoA(4-) + FADH2(2-)  (mitochondrion)
   Genes: HGNC:4801 and HGNC:92

157. (S)-3-Hydroxyhexadecanoyl-CoA:NAD+ oxidoreductase Fatty acid elongation in mitochondria / Fatty acid metabolism EC:1.1.1.211 EC:1.1.1.35
   (S)-3-hydroxypalmitoyl-CoA(4-) + NAD(1-) -> 3-oxopalmitoyl-CoA(4-) + H+ + NADH(2-)  (mitochondrion)
   Genes: HGNC:3247 and HGNC:4799 and HGNC:4801

158. transport of 3-hydroxyhexadecanoylcoa from mitochondria into the cytosol
   (S)-3-hydroxypalmitoyl-CoA(4-) [mitochondrion] <-> (S)-3-hydroxypalmitoyl-CoA(4-) [cytoplasm]
   Genes: HGNC:2690

159. Beta oxidation of long chain fatty acid
   coenzyme A(4-) + FAD + H2O + NAD(1-) + palmitoyl-CoA(4-) -> acetyl-CoA(4-) + FADH2(2-) + H+ + NADH(2-) + myristoyl-CoA(4-)  (mitochondrion)
   Genes: (HGNC:21497 and HGNC:4801 and HGNC:4803) or (HGNC:4801 and HGNC:4803 and HGNC:88) or (HGNC:4801 and HGNC:4803 and HGNC:89) or (HGNC:4801 and HGNC:4803 and HGNC:92)

160. Beta oxidation  fatty acid
   5 coenzyme A(4-) + 4 FAD + 5 H2O + 5 NAD(1-) + trans-2-octadecenoyl-CoA -> 5 acetyl-CoA(4-) + 4 FADH2(2-) + 5 H+ + 5 NADH(2-) + octanoyl-CoA(4-)  (mitochondrion)
   Genes: HGNC:89 or HGNC:90

161. Beta oxidation of fatty acid
   5 coenzyme A(4-) + 3 FAD + 5 H2O + linoleoyl-CoA + 5 NAD(1-) -> 5 acetyl-CoA(4-) + 3 FADH2(2-) + 5 H+ + 5 NADH(2-) + octanoyl-CoA(4-)  (mitochondrion)
   Genes: HGNC:89 or HGNC:90

162. Beta oxidation of fatty acid
   5 coenzyme A(4-) + 5 H2O + gamma-linolenoyl-CoA(4-) + 5 NAD(1-) + 2 dioxygen -> 5 acetyl-CoA(4-) + 2 hydrogen peroxide + 5 H+ + 5 NADH(2-) + octanoyl-CoA(4-)  (mitochondrion)
   Genes: HGNC:89 or HGNC:90

163. fatty acid beta oxidation(C20-->C18)m
   icosanoyl-CoA + coenzyme A(4-) + FAD + H2O + NAD(1-) -> acetyl-CoA(4-) + FADH2(2-) + H+ + NADH(2-) + stearoyl-CoA(4-)  (mitochondrion)
   Genes: (HGNC:21497 and HGNC:4801 and HGNC:4803) or (HGNC:30211 and HGNC:4801 and HGNC:4803) or (HGNC:4801 and HGNC:4803 and HGNC:88) or (HGNC:4801 and HGNC:4803 and HGNC:92)

164. fatty acid beta oxidation(C18-->C18OH)m
   FAD + H2O + stearoyl-CoA(4-) -> (S)-3-Hydroxyoctadecanoyl-CoA + FADH2(2-)  (mitochondrion)
   Genes: HGNC:4801 and HGNC:92

165. transport of (S)-3-Hydroxyoctadecanoyl-CoA from mitochondria into the cytosol
   (S)-3-Hydroxyoctadecanoyl-CoA [mitochondrion] <-> (S)-3-Hydroxyoctadecanoyl-CoA [cytoplasm]
   Genes: HGNC:2690

166. Beta oxidation of fatty acid
   coenzyme A(4-) + all-cis-icosa-8,11,14-trienoyl-CoA + FAD + H2O + NAD(1-) -> acetyl-CoA(4-) + FADH2(2-) + H+ + gamma-linolenoyl-CoA(4-) + NADH(2-)  (mitochondrion)
   Genes: (HGNC:21497 and HGNC:4801 and HGNC:4803) or (HGNC:30211 and HGNC:4801 and HGNC:4803) or (HGNC:4801 and HGNC:4803 and HGNC:88) or (HGNC:4801 and HGNC:4803 and HGNC:92)